C5-Branched dibasic acid metabolism - Erwinia sp. LJJL01
KEGG pathway erwl00660
Organism: Erwinia sp. LJJL01 (Prokaryotes > Bacteria > Enterobacteria > Erwinia)
Projected from a reference pathway through KEGG orthologs, so not all of it need apply to this organism.
Only part of this genome's gene assignments is listed here.
Class: Metabolism > Carbohydrate metabolism

Isoleucine biosynthesis, pyruvate => 2-oxobutanoate (module M00535, partly present)
(1) Pyruvate => (R)-2-Methylmalate. Reaction R07399.
(2) (R)-2-Methylmalate <=> 2-Methylmaleate. (R)-2-Methylmalate <=> 2-Methylmaleate + H2O (R03896, EC 4.2.1.35). Catalysed by 3-isopropylmalate/(R)-2-methylmalate dehydratase large subunit: leuC (ACLI4M_13630); 3-isopropylmalate/(R)-2-methylmalate dehydratase small subunit: leuD (ACLI4M_13625).
(3) 2-Methylmaleate <=> D-erythro-3-Methylmalate. 2-Methylmaleate + H2O <=> D-erythro-3-Methylmalate (R03898, EC 4.2.1.35). Catalysed by 3-isopropylmalate/(R)-2-methylmalate dehydratase large subunit: leuC; 3-isopropylmalate/(R)-2-methylmalate dehydratase small subunit: leuD.
(4) D-erythro-3-Methylmalate <=> 2-Oxobutanoate. 2-Oxobutanoate + CO2 + NADH + H+ <=> D-erythro-3-Methylmalate + NAD+ (R00994, EC 1.1.1.85). Catalysed by 3-isopropylmalate dehydrogenase: leuB (ACLI4M_13635).

Further reactions
Pyruvate => (S)-2-Acetolactate. (S)-2-Acetolactate + CO2 <=> 2 Pyruvate (R00226, EC 2.2.1.6). Catalysed by acetolactate synthase I/II/III large subunit: alsS (ACLI4M_09765); acetolactate synthase I/III small subunit: ilvN (ACLI4M_13655); acetolactate synthase II small subunit: ilvM (ACLI4M_10480).
Itaconate <=> Itaconyl-CoA. ATP + Itaconate + CoA <=> ADP + Orthophosphate + Itaconyl-CoA (R02404, EC 6.2.1.5). Catalysed by succinyl-CoA synthetase alpha subunit: sucD (ACLI4M_16430); succinyl-CoA synthetase beta subunit: sucC (ACLI4M_16425).
